Pathway: Metabolic pathways - Leptosomus discolor (cuckoo roller) (part 9 of 11)
KEGG pathway ldi01100
Organism: Leptosomus discolor (cuckoo roller) (Eukaryotes > Animals > Birds > other Telluraves)
Derived from the reference map by orthology, which does not show that the pathway is active here.

Further reactions:
- Molybdoenzyme molybdenum cofactor <=> Thio-molybdenum cofactor. Molybdoenzyme molybdenum cofactor + L-Cysteine + Reduced acceptor + H+ <=> Thio-molybdenum cofactor + L-Alanine + H2O + Acceptor (R11583, EC 2.8.1.9). Catalysed by molybdenum cofactor sulfurtransferase: MOCOS (104347044).
- Dopamine <=> 3,4-Dihydroxyphenylacetaldehyde. Dopamine + H2O + Oxygen <=> 3,4-Dihydroxyphenylacetaldehyde + Ammonia + Hydrogen peroxide (R04300, EC 1.4.3.21, 1.4.3.4). Catalysed by monoamine oxidase: MAOB, 104354788; primary-amine oxidase: 104352708.
- Dopamine <=> 3-Methoxytyramine. S-Adenosyl-L-methionine + Dopamine <=> S-Adenosyl-L-homocysteine + 3-Methoxytyramine (R04301, EC 2.1.1.6). Catalysed by catechol O-methyltransferase: COMT (104353043).
- 3-Methoxytyramine <=> 3-Methoxy-4-hydroxyphenylacetaldehyde. 3-Methoxytyramine + H2O + Oxygen <=> 3-Methoxy-4-hydroxyphenylacetaldehyde + Hydrogen peroxide + Ammonia (R04890, EC 1.4.3.4). Catalysed by monoamine oxidase: MAOB, 104354788.
- Homovanillate <=> 3,4-Dihydroxyphenylacetate. S-Adenosyl-L-methionine + 3,4-Dihydroxyphenylacetate <=> S-Adenosyl-L-homocysteine + Homovanillate (R03304, EC 2.1.1.6). Catalysed by catechol O-methyltransferase: COMT.
- gamma-L-Glutamyl-L-cysteine <=> 5-Oxoproline + L-Cysteine (R02743, EC 4.3.2.9). Catalysed by gamma-glutamylcyclotransferase: GGCT (104341910).
- Propanoate <=> Propanoyl-CoA. ATP + Propanoate + CoA <=> AMP + Diphosphate + Propanoyl-CoA (R00925, EC 6.2.1.1, 6.2.1.17). Catalysed by acetyl-CoA synthetase: 104343762, ACSS1, ACSS2; propionyl-CoA synthetase: ACSS3 (104342786).
- D-Tagatose 6-phosphate <=> D-Tagatose 1,6-bisphosphate. D-Tagatose 6-phosphate + ATP <=> D-Tagatose 1,6-bisphosphate + ADP (R03236, EC 2.7.1.11). Catalysed by 6-phosphofructokinase 1: PFKL, PFKP.
- D-Tagatose 6-phosphate <=> D-Tagatose 1,6-bisphosphate. CTP + D-Tagatose 6-phosphate <=> CDP + D-Tagatose 1,6-bisphosphate (R03237, EC 2.7.1.11). Catalysed by 6-phosphofructokinase 1: PFKL, PFKP.
- D-Tagatose 6-phosphate <=> D-Tagatose 1,6-bisphosphate. UTP + D-Tagatose 6-phosphate <=> UDP + D-Tagatose 1,6-bisphosphate (R03238, EC 2.7.1.11). Catalysed by 6-phosphofructokinase 1: PFKL, PFKP.
- D-Tagatose 6-phosphate <=> D-Tagatose 1,6-bisphosphate. ITP + D-Tagatose 6-phosphate <=> IDP + D-Tagatose 1,6-bisphosphate (R03239, EC 2.7.1.11). Catalysed by 6-phosphofructokinase 1: PFKL, PFKP.
- D-myo-Inositol 1,4,5-trisphosphate <=> 1D-myo-Inositol 1,4-bisphosphate. D-myo-Inositol 1,4,5-trisphosphate + H2O <=> 1D-myo-Inositol 1,4-bisphosphate + Orthophosphate (R03394, EC 3.1.3.56). Catalysed by inositol polyphosphate 5-phosphatase INPP5J/K: INPP5K, INPP5J.
- myo-Inositol 4-phosphate <=> myo-Inositol. myo-Inositol 4-phosphate + H2O <=> myo-Inositol + Orthophosphate (R01186, EC 3.1.3.25). Catalysed by myo-inositol-1(or 4)-monophosphatase: IMPA1, IMPA2.
- D-myo-Inositol 1,4,5-trisphosphate <=> 1D-myo-Inositol 1,3,4,5-tetrakisphosphate. 1D-myo-Inositol 1,3,4,5-tetrakisphosphate + H2O <=> D-myo-Inositol 1,4,5-trisphosphate + Orthophosphate (R03434, EC 3.1.3.62). Catalysed by multiple inositol-polyphosphate phosphatase / 2,3-bisphosphoglycerate 3-phosphatase: MINPP1.
- 1D-myo-Inositol 1,3,4,5-tetrakisphosphate <=> 1D-myo-Inositol 1,3,4-trisphosphate. ATP + 1D-myo-Inositol 1,3,4-trisphosphate <=> ADP + 1D-myo-Inositol 1,3,4,5-tetrakisphosphate (R03428, EC 2.7.1.159). Catalysed by inositol-1,3,4-trisphosphate 5/6-kinase / inositol-tetrakisphosphate 1-kinase: ITPK1.
- D-myo-Inositol 1,4,5-trisphosphate <=> 1D-myo-Inositol 1,4,5,6-tetrakisphosphate. ATP + D-myo-Inositol 1,4,5-trisphosphate <=> ADP + 1D-myo-Inositol 1,4,5,6-tetrakisphosphate (R05800, EC 2.7.1.151). Catalysed by inositol-polyphosphate multikinase: IPMK.
- 1D-myo-Inositol 1,4,5,6-tetrakisphosphate <=> 1D-myo-Inositol 1,3,4,5,6-pentakisphosphate. ATP + 1D-myo-Inositol 1,4,5,6-tetrakisphosphate <=> ADP + 1D-myo-Inositol 1,3,4,5,6-pentakisphosphate (R05801, EC 2.7.1.151). Catalysed by inositol-polyphosphate multikinase: IPMK.
- 4-Aminobutyraldehyde <=> 4-Aminobutanoate. 4-Aminobutyraldehyde + NADP+ + H2O <=> 4-Aminobutanoate + NADPH + H+ (R01986, EC 1.2.1.3). Catalysed by aldehyde dehydrogenase (NAD+): ALDH2, ALDH3A2; aldehyde dehydrogenase family 9 member A1: ALDH9A1; aldehyde dehydrogenase family 7 member A1: ALDH7A1.
- 4-Aminobutyraldehyde <=> 4-Aminobutanoate. 4-Aminobutyraldehyde + NAD+ + H2O <=> 4-Aminobutanoate + NADH + H+ (R02549, EC 1.2.1.3). Catalysed by aldehyde dehydrogenase (NAD+): ALDH2, ALDH3A2; aldehyde dehydrogenase family 9 member A1: ALDH9A1; aldehyde dehydrogenase family 7 member A1: ALDH7A1.
- N-Methylputrescine <=> 1-Methylpyrrolinium. N-Methylputrescine + Oxygen + H+ <=> 1-Methylpyrrolinium + Hydrogen peroxide + Ammonia (R04027, EC 1.4.3.21). Catalysed by primary-amine oxidase: 104352708.
- Putrescine <=> N-Acetylputrescine. Acetyl-CoA + Putrescine <=> CoA + N-Acetylputrescine (R01154, EC 2.3.1.57). Catalysed by diamine N-acetyltransferase: SAT1 (104341234).
- Spermidine <=> Spermine. S-Adenosylmethioninamine + Spermidine <=> 5'-Methylthioadenosine + Spermine (R02869, EC 2.5.1.22). Catalysed by spermine synthase: SMS (104343660).
- 5-Hydroxy-L-tryptophan <=> 5-Hydroxy-N-formylkynurenine. 5-Hydroxy-L-tryptophan + Oxygen <=> 5-Hydroxy-N-formylkynurenine (R02702, EC 1.13.11.52). Catalysed by indoleamine 2,3-dioxygenase: 104346755.
- L-Noradrenaline <=> 3,4-Dihydroxymandelaldehyde. L-Noradrenaline + H2O + Oxygen <=> 3,4-Dihydroxymandelaldehyde + Ammonia + Hydrogen peroxide (R02532, EC 1.4.3.4). Catalysed by monoamine oxidase: MAOB, 104354788.
- 3,4-Dihydroxymandelaldehyde <=> L-Adrenaline. L-Adrenaline + H2O + Oxygen <=> 3,4-Dihydroxymandelaldehyde + Methylamine + Hydrogen peroxide (R02919, EC 1.4.3.4). Catalysed by monoamine oxidase: MAOB, 104354788.
- L-Adrenaline <=> L-Metanephrine. S-Adenosyl-L-methionine + L-Adrenaline <=> S-Adenosyl-L-homocysteine + L-Metanephrine (R02920, EC 2.1.1.6). Catalysed by catechol O-methyltransferase: COMT.
- L-Metanephrine <=> 3-Methoxy-4-hydroxyphenylglycolaldehyde. L-Metanephrine + H2O + Oxygen <=> 3-Methoxy-4-hydroxyphenylglycolaldehyde + Hydrogen peroxide + Methylamine (R04894, EC 1.4.3.4). Catalysed by monoamine oxidase: MAOB, 104354788.
- 3,4-Dihydroxymandelaldehyde <=> 3,4-Dihydroxyphenylethyleneglycol. 3,4-Dihydroxyphenylethyleneglycol + NAD+ <=> 3,4-Dihydroxymandelaldehyde + NADH + H+ (R04880, EC 1.1.1.1). Catalysed by S-(hydroxymethyl)glutathione dehydrogenase / alcohol dehydrogenase: ADH5; alcohol dehydrogenase 1/7: 104342752, 104342753.
- 3,4-Dihydroxyphenylethyleneglycol <=> 3-Methoxy-4-hydroxyphenylethyleneglycol. S-Adenosyl-L-methionine + 3,4-Dihydroxyphenylethyleneglycol <=> S-Adenosyl-L-homocysteine + 3-Methoxy-4-hydroxyphenylethyleneglycol (R04881, EC 2.1.1.6). Catalysed by catechol O-methyltransferase: COMT.
- 3,4-Dihydroxymandelate <=> 3-Methoxy-4-hydroxymandelate. S-Adenosyl-L-methionine + 3,4-Dihydroxymandelate <=> S-Adenosyl-L-homocysteine + 3-Methoxy-4-hydroxymandelate (R04887, EC 2.1.1.6). Catalysed by catechol O-methyltransferase: COMT.
- L-Noradrenaline <=> L-Normetanephrine. S-Adenosyl-L-methionine + L-Noradrenaline <=> S-Adenosyl-L-homocysteine + L-Normetanephrine (R02534, EC 2.1.1.6). Catalysed by catechol O-methyltransferase: COMT.
- L-Normetanephrine <=> 3-Methoxy-4-hydroxyphenylglycolaldehyde. L-Normetanephrine + H2O + Oxygen <=> 3-Methoxy-4-hydroxyphenylglycolaldehyde + Ammonia + Hydrogen peroxide (R04893, EC 1.4.3.4). Catalysed by monoamine oxidase: MAOB, 104354788.
- 3'-Phosphoadenylyl sulfate <=> Adenylyl sulfate. 3'-Phosphoadenylyl sulfate + H2O <=> Adenylyl sulfate + Orthophosphate (R00508, EC 3.1.3.7). Catalysed by 3'(2'), 5'-bisphosphate nucleotidase: BPNT1 (104342880); Golgi-resident PAP phosphatase: BPNT2 (104344711).
- D-Galactose <=> Galactitol. D-Galactose + NADH + H+ <=> Galactitol + NAD+ (R01093, EC 1.1.1.21). Catalysed by aldehyde reductase: 104340006, 104348355, 104348362, 104353828, 104354725.
- D-Galactose <=> Galactitol. D-Galactose + NADPH + H+ <=> Galactitol + NADP+ (R01095, EC 1.1.1.21). Catalysed by aldehyde reductase: 104340006, 104348355, 104348362, 104353828, 104354725.
- UDP-alpha-D-galactose <=> Lactose. UDP-alpha-D-galactose + D-Glucose <=> UDP + Lactose (R00503, EC 2.4.1.22). Catalysed by beta-1,4-galactosyltransferase 1: B4GALT1.
- Lactose <=> alpha-D-Glucose + D-Galactose. Lactose + H2O <=> alpha-D-Glucose + D-Galactose (R01678, EC 3.2.1.108, 3.2.1.23). Catalysed by lactase-phlorizin hydrolase: LCT (104349434); beta-galactosidase: GLB1.
- Raffinose <=> Sucrose. Raffinose + H2O <=> D-Galactose + Sucrose (R01103, EC 3.2.1.22). Catalysed by alpha-galactosidase: GLA (104347841).
- Melibiose <=> D-Glucose. Melibiose + H2O <=> D-Galactose + D-Glucose (R01101, EC 3.2.1.22). Catalysed by alpha-galactosidase: GLA.
- D-Gal alpha 1->6D-Gal alpha 1->6D-Glucose <=> D-Galactose. D-Gal alpha 1->6D-Gal alpha 1->6D-Glucose + H2O <=> D-Galactose + Melibiose (R05549, EC 3.2.1.22). Catalysed by alpha-galactosidase: GLA.
- Raffinose <=> Stachyose. Stachyose + H2O <=> Raffinose + D-Galactose (R03634, EC 3.2.1.22). Catalysed by alpha-galactosidase: GLA.
- 1-Alkyl-2-acylglycerol <=> 1-Alkyl-2-acylglycerophosphoethanolamine. CDP-ethanolamine + 1-Alkyl-2-acylglycerol <=> CMP + 1-Alkyl-2-acylglycerophosphoethanolamine (R06364, EC 2.7.8.1). Catalysed by ethanolaminephosphotransferase: SELENOI, 104348250; choline/ethanolamine phosphotransferase: 104341361.
- sn-Glycerol 3-phosphate <=> Glycerone phosphate. sn-Glycerol 3-phosphate + NAD+ <=> Glycerone phosphate + NADH + H+ (R00842, EC 1.1.1.8). Catalysed by glycerol-3-phosphate dehydrogenase (NAD+): GPD1L (104341013), 104345398, GPD1 (104353902).
- sn-Glycerol 3-phosphate <=> Glycerol. ATP + Glycerol <=> ADP + sn-Glycerol 3-phosphate (R00847, EC 2.7.1.30). Catalysed by glycerol kinase: GK (104342637).
- sn-Glycerol 3-phosphate <=> Glycerone phosphate. sn-Glycerol 3-phosphate + FAD <=> Glycerone phosphate + FADH2 (R00848, EC 1.1.5.3). Catalysed by glycerol-3-phosphate dehydrogenase: GPD2 (104340644).
- Acylglycerone phosphate <=> O-Alkylglycerone phosphate. Acylglycerone phosphate + Long-chain alcohol <=> O-Alkylglycerone phosphate + Long-chain acid anion (R04311, EC 2.5.1.26). Catalysed by alkyldihydroxyacetonephosphate synthase: AGPS (104349078).
- 1-Alkyl-2-acetyl-sn-glycerol <=> 2-Acetyl-1-alkyl-sn-glycero-3-phosphocholine. CDP-choline + 1-Alkyl-2-acetyl-sn-glycerol <=> CMP + 2-Acetyl-1-alkyl-sn-glycero-3-phosphocholine (R04321, EC 2.7.8.2). Catalysed by diacylglycerol cholinephosphotransferase: CHPT1; choline/ethanolamine phosphotransferase: 104341361.
- 2-Acetyl-1-alkyl-sn-glycero-3-phosphocholine <=> 1-Organyl-2-lyso-sn-glycero-3-phosphocholine. Acetyl-CoA + 1-Organyl-2-lyso-sn-glycero-3-phosphocholine <=> CoA + 2-Acetyl-1-alkyl-sn-glycero-3-phosphocholine (R03437, EC 2.3.1.67). Catalysed by lysophosphatidylcholine acyltransferase / lyso-PAF acetyltransferase: LPCAT2 (104344868), LPCAT1 (104345138).
- 1-Organyl-2-lyso-sn-glycero-3-phosphocholine <=> 1-Radyl-2-acyl-sn-glycero-3-phosphocholine. Acyl-CoA + 1-Organyl-2-lyso-sn-glycero-3-phosphocholine <=> CoA + 1-Radyl-2-acyl-sn-glycero-3-phosphocholine (R03438, EC 2.3.1.23). Catalysed by lysophosphatidylcholine acyltransferase / lyso-PAF acetyltransferase: LPCAT2, LPCAT1.
- 1-Organyl-2-lyso-sn-glycero-3-phosphocholine <=> 1-Radyl-2-acyl-sn-glycero-3-phosphocholine. 1-Radyl-2-acyl-sn-glycero-3-phosphocholine + H2O <=> 1-Organyl-2-lyso-sn-glycero-3-phosphocholine + Carboxylate (R07387, EC 3.1.1.4). Catalysed by secretory phospholipase A2: PLA2G12A, PLA2G1B, 104343277, 104347226, PLA2G10, PLA2G12B; cytosolic phospholipase A2: 104342813, PLA2G4B, 104346976, 104347353, 104347356, PLA2G4F, PLA2G4A; calcium-independent phospholipase A2: PLA2G6.
- 2-Acetyl-1-alkyl-sn-glycero-3-phosphocholine <=> 1-Organyl-2-lyso-sn-glycero-3-phosphocholine. 2-Acetyl-1-alkyl-sn-glycero-3-phosphocholine + H2O <=> 1-Organyl-2-lyso-sn-glycero-3-phosphocholine + Acetate (R04452, EC 3.1.1.47). Catalysed by platelet-activating factor acetylhydrolase: PAFAH2 (104343055), PLA2G7 (104349139); platelet-activating factor acetylhydrolase IB subunit alpha: PAFAH1B1 (104346750).
- 1,2-Diacyl-sn-glycerol <=> Phosphatidate. ATP + 1,2-Diacyl-sn-glycerol <=> ADP + Phosphatidate (R02240, EC 2.7.1.107). Catalysed by diacylglycerol kinase (ATP): DGKZ (104340292), DGKK (104344305), DGKQ (104344827), DGKD (104349511), DGKE (104351160), 104352434, DGKI (104352519), DGKH (104352673), DGKB (104353258).
- N-Acetyl-D-glucosamine 6-phosphate <=> D-Glucosamine 6-phosphate. N-Acetyl-D-glucosamine 6-phosphate + H2O <=> D-Glucosamine 6-phosphate + Acetate (R02059, EC 3.5.1.25). Catalysed by N-acetylglucosamine-6-phosphate deacetylase: AMDHD2 (104347534).
- cis-4-Hydroxy-D-proline <=> 1-Pyrroline-4-hydroxy-2-carboxylate. cis-4-Hydroxy-D-proline + Oxygen <=> 1-Pyrroline-4-hydroxy-2-carboxylate + Hydrogen peroxide (R04221, EC 1.4.3.3). Catalysed by D-amino-acid oxidase: DAO.
- 3-(Methylthio)propanoate <=> 1,2-Dihydroxy-5-(methylthio)pent-1-en-3-one. 1,2-Dihydroxy-5-(methylthio)pent-1-en-3-one + Oxygen <=> 3-(Methylthio)propanoate + Formate + CO (R07363, EC 1.13.11.53). Catalysed by 1,2-dihydroxy-3-keto-5-methylthiopentene dioxygenase: ADI1.
- Phytic acid <=> 1-Diphosinositol pentakisphosphate. ATP + Phytic acid <=> ADP + 1-Diphosinositol pentakisphosphate (R05799, EC 2.7.4.24). Catalysed by inositol-hexakisphosphate/diphosphoinositol-pentakisphosphate 1-kinase: PPIP5K1 (104352838), PPIP5K2 (104354159).
- 1-Diphosinositol pentakisphosphate <=> 1D-myo-Inositol 1,5-bis(diphosphate) 2,3,4,6-tetrakisphosphate. ATP + 1-Diphosinositol pentakisphosphate <=> ADP + 1D-myo-Inositol 1,5-bis(diphosphate) 2,3,4,6-tetrakisphosphate (R10548, EC 2.7.4.21). Catalysed by inositol-hexakisphosphate 5-kinase: IP6K2 (104341233), IP6K1 (104344682), IP6K3 (104351510).
- Phytic acid <=> 5-PP-InsP5. ATP + Phytic acid <=> ADP + 5-PP-InsP5 (R09087, EC 2.7.4.21). Catalysed by inositol-hexakisphosphate 5-kinase: IP6K2, IP6K1, IP6K3.
- 5-PP-InsP5 <=> 1D-myo-Inositol 1,5-bis(diphosphate) 2,3,4,6-tetrakisphosphate. ATP + 5-PP-InsP5 <=> ADP + 1D-myo-Inositol 1,5-bis(diphosphate) 2,3,4,6-tetrakisphosphate (R08964, EC 2.7.4.24). Catalysed by inositol-hexakisphosphate/diphosphoinositol-pentakisphosphate 1-kinase: PPIP5K1, PPIP5K2.
- Calcidiol <=> Secalciferol. Calcidiol + 2 Reduced adrenal ferredoxin + 2 H+ + Oxygen <=> Secalciferol + 2 Oxidized adrenal ferredoxin + H2O (R09516, EC 1.14.15.16). Catalysed by vitamin D3 24-hydroxylase: CYP24A1 (104340282).
- Calcitriol <=> Calcitetrol. Calcitriol + 2 Reduced adrenal ferredoxin + 2 H+ + Oxygen <=> Calcitetrol + 2 Oxidized adrenal ferredoxin + H2O (R09515, EC 1.14.15.16). Catalysed by vitamin D3 24-hydroxylase: CYP24A1.
- 1-Acylglycerol <=> 1-Acyl-sn-glycerol 3-phosphate. ATP + 1-Acylglycerol <=> ADP + 1-Acyl-sn-glycerol 3-phosphate (R02757, EC 2.7.1.94). Catalysed by acylglycerol kinase: AGK (104352997).
- 1-Acylglycerol <=> 1,2-Diacyl-sn-glycerol. Acyl-CoA + 1-Acylglycerol <=> CoA + 1,2-Diacyl-sn-glycerol (R03755, EC 2.3.1.22). Catalysed by 2-acylglycerol O-acyltransferase 2: MOGAT2 (104340347); 2-acylglycerol O-acyltransferase 1: MOGAT1 (104351076).
- 1-Acylglycerol <=> 1,2-Diacyl-sn-glycerol. 2,3-Dehydroacyl-CoA + 1-Acylglycerol <=> CoA + 1,2-Diacyl-sn-glycerol (R03756, EC 2.3.1.22). Catalysed by 2-acylglycerol O-acyltransferase 2: MOGAT2; 2-acylglycerol O-acyltransferase 1: MOGAT1.
- Lactosylceramide <=> Globotriaosylceramide. H2O + Globotriaosylceramide <=> D-Galactose + Lactosylceramide (R05961, EC 3.2.1.22). Catalysed by alpha-galactosidase: GLA.
- Globotriaosylceramide <=> Globoside. H2O + Globoside <=> N-Acetyl-D-galactosamine + Globotriaosylceramide (R05963, EC 3.2.1.52). Catalysed by hexosaminidase: HEXB, HEXA.
- Globoside <=> Galactosylgloboside. UDP-D-galactose + Globoside <=> UDP + Galactosylgloboside (R05964, EC 2.4.1.-). Catalysed by beta-1,3-galactosyltransferase 5: B3GALT5.
- Galactosylgloboside <=> Monosialylgalactosylgloboside. CMP-N-acetylneuraminate + Galactosylgloboside <=> CMP + Monosialylgalactosylgloboside (R05967, EC 2.4.3.2). Catalysed by beta-galactoside alpha-2,3-sialyltransferase (sialyltransferase 4A): ST3GAL1; beta-galactoside alpha-2,3-sialyltransferase (sialyltransferase 4B): ST3GAL2.
- Monosialylgalactosylgloboside <=> V3(NeuAc)2-Gb5Cer. Monosialylgalactosylgloboside + CMP-N-acetylneuraminate <=> V3(NeuAc)2-Gb5Cer + CMP (R13175, EC 2.4.3.8). Catalysed by alpha-N-acetylneuraminate alpha-2,8-sialyltransferase (sialyltransferase 8A): ST8SIA1.
- Globoside <=> IV4-alpha-Gal-Gb4Cer. UDP-D-galactose + Globoside <=> UDP + IV4-alpha-Gal-Gb4Cer (R11376, EC 2.4.1.228). Catalysed by lactosylceramide 4-alpha-galactosyltransferase: 104348009, 104348011.
- IV4-alpha-Gal-Gb4Cer <=> NORint. UDP-N-acetyl-D-galactosamine + IV4-alpha-Gal-Gb4Cer <=> UDP + NORint (R11379, EC 2.4.1.79). Catalysed by galactosylgalactosylglucosylceramide beta-D-acetylgalactosaminyltransferase: B3GALNT1.
- NORint <=> NOR2 antigen. UDP-D-galactose + NORint <=> UDP + NOR2 antigen (R11377, EC 2.4.1.228). Catalysed by lactosylceramide 4-alpha-galactosyltransferase: 104348009, 104348011.
- GM1 <=> GD1a. CMP-N-acetylneuraminate + GM1 <=> CMP + GD1a (R05942, EC 2.4.3.2). Catalysed by beta-galactoside alpha-2,3-sialyltransferase (sialyltransferase 4A): ST3GAL1; beta-galactoside alpha-2,3-sialyltransferase (sialyltransferase 4B): ST3GAL2.
- GD1a <=> GT1a. CMP-N-acetylneuraminate + GD1a <=> CMP + GT1a (R05943, EC 2.4.3.-). Catalysed by alpha-N-acetyl-neuraminate alpha-2,8-sialyltransferase (sialyltransferase 8E): ST8SIA5.
- GM2 <=> GM1. GM1 + H2O <=> GM2 + D-Galactose (R06010, EC 3.2.1.23). Catalysed by beta-galactosidase: GLB1.
- GM3 <=> GM2. GM2 + H2O <=> GM3 + N-Acetyl-D-galactosamine (R06004, EC 3.2.1.52). Catalysed by hexosaminidase: HEXB, HEXA.
- GD1b <=> GT1b. CMP-N-acetylneuraminate + GD1b <=> CMP + GT1b (R05949, EC 2.4.3.2). Catalysed by beta-galactoside alpha-2,3-sialyltransferase (sialyltransferase 4A): ST3GAL1; beta-galactoside alpha-2,3-sialyltransferase (sialyltransferase 4B): ST3GAL2.
- GT1b <=> GQ1b. CMP-N-acetylneuraminate + GT1b <=> CMP + GQ1b (R05950, EC 2.4.99.-). Catalysed by alpha-N-acetyl-neuraminate alpha-2,8-sialyltransferase (sialyltransferase 8E): ST8SIA5.
- Choline phosphate <=> Choline. Choline phosphate + H2O <=> Choline + Orthophosphate (R06871, EC 3.1.3.75). Catalysed by phosphoethanolamine/phosphocholine phosphatase: PHOSPHO1 (104349247).
- Phosphatidylethanolamine <=> Phosphatidate. Phosphatidylethanolamine + H2O <=> Ethanolamine + Phosphatidate (R02051, EC 3.1.4.4). Catalysed by phospholipase D1/2: PLD1; phospholipase D3/4: PLD3, PLD4.
- Phosphatidylethanolamine <=> Phosphatidylserine. Phosphatidylethanolamine + L-Serine <=> Phosphatidylserine + Ethanolamine (R07376, EC 2.7.8.29). Catalysed by phosphatidylserine synthase 2: PTDSS2 (104352924).
- CDP-diacylglycerol <=> Phosphatidylglycerophosphate. CDP-diacylglycerol + sn-Glycerol 3-phosphate <=> CMP + Phosphatidylglycerophosphate (R01801, EC 2.7.8.5). Catalysed by CDP-diacylglycerol---glycerol-3-phosphate 3-phosphatidyltransferase: PGS1 (104343049).
- CDP-diacylglycerol + Phosphatidylglycerol <=> Cardiolipin. Phosphatidylglycerol + CDP-diacylglycerol <=> Cardiolipin + CMP (R02030, EC 2.7.8.41). Catalysed by cardiolipin synthase (CMP-forming): CRLS1 (104354852).
- D-Glucose 6-phosphate <=> D-Glucose. ATP + D-Glucose <=> ADP + D-Glucose 6-phosphate (R00299, EC 2.7.1.1). Catalysed by hexokinase: HK1, HKDC1, HK2, HK3.
- D-Glucose 6-phosphate <=> D-Glucose. D-Glucose 6-phosphate + H2O <=> D-Glucose + Orthophosphate (R00303, EC 3.1.3.9). Catalysed by glucose-6-phosphatase: G6PC2, G6PC1.
- D-Glucose 6-phosphate <=> D-Fructose 6-phosphate (R00771, EC 5.3.1.9). Catalysed by glucose-6-phosphate isomerase: GPI.
- D-Glucose 6-phosphate <=> 1D-myo-Inositol 3-phosphate (R07324, EC 5.5.1.4). Catalysed by myo-inositol-1-phosphate synthase: ISYNA1 (104345851).
- D-Ornithine <=> 5-Amino-2-oxopentanoic acid. D-Ornithine + H2O + Oxygen <=> 5-Amino-2-oxopentanoic acid + Ammonia + Hydrogen peroxide (R02457, EC 1.4.3.3). Catalysed by D-amino-acid oxidase: DAO.
- Lactosylceramide <=> Glucosylceramide. Lactosylceramide + H2O <=> Glucosylceramide + D-Galactose (R03355, EC 3.2.1.23). Catalysed by beta-galactosidase: GLB1.
- Asialo-GM1 <=> GM1b. CMP-N-acetylneuraminate + Asialo-GM1 <=> CMP + GM1b (R05957, EC 2.4.3.2). Catalysed by beta-galactoside alpha-2,3-sialyltransferase (sialyltransferase 4A): ST3GAL1; beta-galactoside alpha-2,3-sialyltransferase (sialyltransferase 4B): ST3GAL2.
- GM1b <=> GD1c. CMP-N-acetylneuraminate + GM1b <=> CMP + GD1c (R05958). Catalysed by alpha-N-acetyl-neuraminate alpha-2,8-sialyltransferase (sialyltransferase 8E): ST8SIA5.
- Lactosylceramide <=> Lactosylceramide sulfate. 3'-Phosphoadenylyl sulfate + Lactosylceramide <=> Adenosine 3',5'-bisphosphate + Lactosylceramide sulfate (R12960, EC 2.8.2.11). Catalysed by galactosylceramide sulfotransferase: GAL3ST1.
- Lactosylceramide sulfate <=> Gangliotriaosylceramide-II3 sulfate. Gangliotriaosylceramide-II3 sulfate + H2O <=> Lactosylceramide sulfate + N-Acetyl-D-galactosamine (R12963, EC 3.2.1.52). Catalysed by hexosaminidase: HEXB, HEXA.
- Lactosylceramide <=> Lactosylceramide sulfate. Lactosylceramide sulfate + H2O <=> Lactosylceramide + Sulfate (R12961, EC 3.1.6.8). Catalysed by arylsulfatase A: ARSA.
- Glutathione <=> Cys-Gly. Glutathione + H2O <=> Cys-Gly + L-Glutamate (R00494, EC 3.4.19.13). Catalysed by gamma-glutamyltranspeptidase / glutathione hydrolase: GGT7 (104339770); gamma-glutamyltranspeptidase / glutathione hydrolase / leukotriene-C4 hydrolase: GGT1 (104352603), GGT5 (104352604).
- Cys-Gly <=> Glycine + L-Cysteine. Cys-Gly + H2O <=> L-Cysteine + Glycine (R00899, EC 3.4.11.1). Catalysed by cytosol aminopeptidase: LAP3 (104339959).
- Glutathione <=> (5-L-Glutamyl)-L-amino acid. Glutathione + L-Amino acid <=> Cys-Gly + (5-L-Glutamyl)-L-amino acid (R01262, EC 2.3.2.2). Catalysed by gamma-glutamyltranspeptidase / glutathione hydrolase: GGT7; gamma-glutamyltranspeptidase / glutathione hydrolase / leukotriene-C4 hydrolase: GGT1, GGT5.
- (5-L-Glutamyl)-L-amino acid <=> 5-Oxoproline. (5-L-Glutamyl)-L-amino acid <=> 5-Oxoproline + L-Amino acid (R03749, EC 4.3.2.9). Catalysed by gamma-glutamylcyclotransferase: GGCT.
- Glutathione <=> R-S-Glutathione. RX + Glutathione <=> Halide + R-S-Glutathione (R03522, EC 2.5.1.18). Catalysed by glutathione S-transferase: 104339735, 104339925, MGST3 (104339995), 104340974, 104341134, 104341577, MGST2 (104350501), MGST1 (104350836), 104350960, GSTO1 (104351385); prostaglandin-H2 D-isomerase / glutathione transferase: HPGDS (104344725); glutathione S-transferase kappa 1: GSTK1 (104343088); glutathione transferase: LANCL1 (104350505).
- R-S-Glutathione <=> R-S-Cysteinylglycine. R-S-Glutathione + H2O <=> R-S-Cysteinylglycine + L-Glutamate (R03916, EC 2.3.2.2). Catalysed by gamma-glutamyltranspeptidase / glutathione hydrolase: GGT7; gamma-glutamyltranspeptidase / glutathione hydrolase / leukotriene-C4 hydrolase: GGT1, GGT5.
- R-S-Cysteinylglycine <=> S-Substituted L-cysteine. R-S-Cysteinylglycine + H2O <=> S-Substituted L-cysteine + Glycine (R04951, EC 3.4.11.1). Catalysed by cytosol aminopeptidase: LAP3.
- Glutathione disulfide <=> Glutathione. 2 Glutathione + NADP+ <=> Glutathione disulfide + NADPH + H+ (R00115, EC 1.8.1.7). Catalysed by glutathione reductase (NADPH): GSR (104339754).
- Glutathione <=> 5-Oxoproline + Cys-Gly. Glutathione <=> Cys-Gly + 5-Oxoproline (R11861, EC 4.3.2.7). Catalysed by glutathione-specific gamma-glutamylcyclotransferase: CHAC1 (104348243), CHAC2 (104348483).
- Glutathione disulfide <=> Glutathione. Hydrogen peroxide + 2 Glutathione <=> Glutathione disulfide + 2 H2O (R00274, EC 1.11.1.9). Catalysed by glutathione peroxidase: GPX8 (104343110), GPX3 (104345408), GPX7 (104349074), GPX1 (104352484).
- Glutathione disulfide <=> Glutathione. Insulin + 2 Glutathione <=> Reduced insulin + Glutathione disulfide (R02824, EC 1.8.4.2). Catalysed by protein-disulfide reductase (glutathione): TXNDC12 (104352073).
- Glutathione disulfide <=> Glutathione. Protein dithiol + Glutathione disulfide <=> Protein disulfide + 2 Glutathione (R03915, EC 1.8.4.2). Catalysed by protein-disulfide reductase (glutathione): TXNDC12.
- Glutathione disulfide <=> Glutathione. 2 Glutathione + ROOH <=> Glutathione disulfide + H2O + ROH (R12578, EC 1.11.1.27). Catalysed by peroxiredoxin 6: PRDX6.
- 3'-isoLM1 <=> Fuc-3'-isoLM1. GDP-L-fucose + 3'-isoLM1 <=> GDP + Fuc-3'-isoLM1 (R06165, EC 2.4.1.65). Catalysed by galactoside 3(4)-fucosyltransferase 3: 104347617.
- IV2Fuc-Lc4Cer <=> IV2Fuc,III4Fuc-Lc4Cer. GDP-L-fucose + IV2Fuc-Lc4Cer <=> GDP + IV2Fuc,III4Fuc-Lc4Cer (R06163, EC 2.4.1.65). Catalysed by galactoside 3(4)-fucosyltransferase 3: 104347617.
- Type IB glycolipid <=> BLeb glycolipid. GDP-L-fucose + Type IB glycolipid <=> GDP + BLeb glycolipid (R06164, EC 2.4.1.65). Catalysed by galactoside 3(4)-fucosyltransferase 3: 104347617.
- Paragloboside <=> nLc5Cer. UDP-N-acetyl-D-glucosamine + Paragloboside <=> UDP + nLc5Cer (R05975, EC 2.4.1.149). Catalysed by N-acetyllactosaminide beta-1,3-N-acetylglucosaminyltransferase: B3GNT2 (104348673); beta-1,3-N-acetylglucosaminyltransferase 4: B3GNT4 (104352205).
- nLc5Cer <=> nLc6Cer. UDP-D-galactose + nLc5Cer <=> UDP + nLc6Cer (R06033, EC 2.4.1.-). Catalysed by beta-1,4-galactosyltransferase 1: B4GALT1; beta-1,4-galactosyltransferase 3: 104344500; beta-1,4-galactosyltransferase 4: B4GALT4.
- nLc6Cer <=> (Gal)3 (Glc)1 (GlcNAc)3 (Cer)1. UDP-N-acetyl-D-glucosamine + nLc6Cer <=> UDP + G00077 (R06189, EC 2.4.1.150). Catalysed by N-acetyllactosaminide beta-1,6-N-acetylglucosaminyltransferase: GCNT2 (104351645).
- Type II B antigen <=> III3,IV2Fuca,IV3Gala-nLc4-Cer. Type II B antigen + GDP-L-fucose <=> III3,IV2Fuca,IV3Gala-nLc4-Cer + GDP (R13174, EC 2.4.1.65). Catalysed by galactoside 3(4)-fucosyltransferase 3: 104347617.
- IV2Fuc-nLc4Cer <=> III3,IV2Fuc-nLc4Cer. GDP-L-fucose + IV2Fuc-nLc4Cer <=> GDP + III3,IV2Fuc-nLc4Cer (R06095, EC 2.4.1.152, 2.4.1.65). Catalysed by galactoside 3(4)-fucosyltransferase 3: 104347617; 4-galactosyl-N-acetylglucosaminide 3-alpha-L-fucosyltransferase: FUT9 (104354125).
- Paragloboside <=> III3Fuc-nLc4Cer. GDP-L-fucose + Paragloboside <=> GDP + III3Fuc-nLc4Cer (R06025, EC 2.4.1.152, 2.4.1.65). Catalysed by galactoside 3(4)-fucosyltransferase 3: 104347617; 4-galactosyl-N-acetylglucosaminide 3-alpha-L-fucosyltransferase: FUT9.
- Paragloboside <=> IV4Gala-nLc4-Cer. UDP-D-galactose + Paragloboside <=> UDP + IV4Gala-nLc4-Cer (R11375, EC 2.4.1.228). Catalysed by lactosylceramide 4-alpha-galactosyltransferase: 104348009, 104348011.
- Paragloboside <=> PX2. UDP-N-acetyl-D-galactosamine + Paragloboside <=> UDP + PX2 (R11378, EC 2.4.1.79). Catalysed by galactosylgalactosylglucosylceramide beta-D-acetylgalactosaminyltransferase: B3GALNT1.
- Dolichyl diphosphate <=> Dolichyl phosphate. Dolichyl diphosphate + H2O <=> Dolichyl phosphate + Orthophosphate (R01004, EC 3.6.1.43). Catalysed by dolichyldiphosphatase: DOLPP1 (104353007).
- Peptide <=> L-Proline. Peptide + H2O <=> L-Proline + Peptide (R00135, EC 3.4.11.5). Catalysed by cytosol aminopeptidase: LAP3.
- Pyridoxal <=> Pyridoxal phosphate. Pyridoxal phosphate + H2O <=> Pyridoxal + Orthophosphate (R00173, EC 3.1.3.74). Catalysed by pyridoxal phosphate phosphatase PHOSPHO2: PHOSPHO2.
- P1,P3-Bis(5'-adenosyl) triphosphate <=> ADP. P1,P3-Bis(5'-adenosyl) triphosphate + H2O <=> ADP + AMP (R00187, EC 3.6.1.29). Catalysed by ectonucleotide pyrophosphatase/phosphodiesterase family member 4: ENPP4 (104340033).
- 4-Hydroxy-2-oxoglutarate <=> Glyoxylate. 4-Hydroxy-2-oxoglutarate <=> Pyruvate + Glyoxylate (R00470, EC 4.1.3.16). Catalysed by 4-hydroxy-2-oxoglutarate aldolase: HOGA1.
- L-Asparagine <=> L-Aspartate. L-Asparagine + H2O <=> L-Aspartate + Ammonia (R00485, EC 3.5.1.1). Catalysed by L-asparaginase / beta-aspartyl-peptidase: ASRGL1 (104344105).
- L-Asparagine <=> L-Aspartate. ATP + L-Aspartate + L-Glutamine + H2O <=> AMP + Diphosphate + L-Asparagine + L-Glutamate (R00578, EC 6.3.5.4). Catalysed by asparagine synthase (glutamine-hydrolysing): ASNS (104347964).
- ITP <=> IDP. ITP + H2O <=> IDP + Orthophosphate (R00719, EC 3.6.1.5). Catalysed by apyrase: ENTPD1, ENTPD8, ENTPD3.
- IDP <=> IMP. IDP + H2O <=> IMP + Orthophosphate (R00961, EC 3.6.1.5, 3.6.1.6). Catalysed by apyrase: ENTPD1, ENTPD8, ENTPD3; ectonucleoside triphosphate diphosphohydrolase 5/6: ENTPD6, ENTPD5; soluble calcium-activated nucleotidase 1: CANT1; ectonucleoside triphosphate diphosphohydrolase 4: ENTPD4.
- ITP <=> IMP. ITP + H2O <=> IMP + Diphosphate (R00720, EC 3.6.1.66). Catalysed by XTP/dITP diphosphohydrolase: ITPA.
- ITP <=> IDP. ATP + IDP <=> ADP + ITP (R00722, EC 2.7.4.6). Catalysed by nucleoside-diphosphate kinase: 104340184, 104346322, NME7, NME6; adenylate/nucleoside-diphosphate kinase: AK9.
- Ethanol <=> Acetaldehyde. Ethanol + NADP+ <=> Acetaldehyde + NADPH + H+ (R00746, EC 1.1.1.2). Catalysed by alcohol dehydrogenase (NADP+): AKR1A1.
- Ethanol <=> Acetaldehyde. Ethanol + NAD+ <=> Acetaldehyde + NADH + H+ (R00754, EC 1.1.1.1). Catalysed by S-(hydroxymethyl)glutathione dehydrogenase / alcohol dehydrogenase: ADH5; alcohol dehydrogenase 1/7: 104342752, 104342753.
- D-Sorbitol <=> D-Fructose. D-Sorbitol + NAD+ <=> D-Fructose + NADH + H+ (R00875, EC 1.1.1.14). Catalysed by L-iditol 2-dehydrogenase: SORD.
- P1,P4-Bis(5'-uridyl) tetraphosphate <=> UTP. P1,P4-Bis(5'-uridyl) tetraphosphate + H2O <=> UTP + UMP (R00969, EC 3.6.1.17). Catalysed by bis(5'-nucleosidyl)-tetraphosphatase: NUDT2.
- Dolichyl phosphate D-mannose <=> GDP-mannose + Dolichyl phosphate. GDP-mannose + Dolichyl phosphate <=> GDP + Dolichyl phosphate D-mannose (R01009, EC 2.4.1.83). Catalysed by dolichol-phosphate mannosyltransferase: DPM1 (104341607); dolichol phosphate-mannose biosynthesis regulatory protein: DPM2.
- D-Ribose <=> D-Ribose 5-phosphate. ATP + D-Ribose <=> ADP + D-Ribose 5-phosphate (R01051, EC 2.7.1.15). Catalysed by ribokinase: RBKS (104349423).
- ADP-ribose <=> D-Ribose 5-phosphate. ADP-ribose + H2O <=> AMP + D-Ribose 5-phosphate (R01054, EC 3.6.1.13). Catalysed by ADP-ribose diphosphatase / 8-oxo-dGDP phosphatase / ADP-D-ribose pyrophosphorylase: NUDT5 (104354551); ADP-ribose diphosphatase: NUDT9 (104341228).
- Histamine <=> L-Histidine. L-Histidine <=> Histamine + CO2 (R01167, EC 4.1.1.22). Catalysed by histidine decarboxylase: HDC (104345902).
